Organism: Homo sapiens
Category: Metabolic

Description:
A triglyceride (TG, triacylglycerol, TAG, or triacylglyceride) is an ester derived from glycerol and three fatty acids. Triglycerides are the main constituents of body fat in humans and other animals, as well as vegetable fat. They are also present in the blood to enable the bidirectional transference of adipose fat and blood glucose from the liver, and are a major component of human skin oils. (Wikipedia) De novo biosynthesis of triglycerides is also known as the phosphatidic acid pathway, and it is mainly associated with the liver and adipose tissue. All membrane-localized enzymes are coloured dark green in the image. First, dihydroxyacetone phosphate (or glycerone phosphate) from glycolysis is used by the cytosolic enzyme glycerol-3-phosphate dehydrogenase [NAD(+)] to synthesize sn-glycerol 3-phosphate. Second, the mitochondrial outer membrane enzyme glycerol-3-phosphate acyltransferase esterifies an acyl-group to the sn-1 position of sn-glycerol 3-phosphate to form 1-acyl-sn-glycerol 3-phosphate (lysophosphatidic acid or LPA). The next three steps are localized to the endoplasmic reticulum membrane. The enzyme 1-acyl-sn-glycerol-3-phosphate acyltransferase converts LPA into phosphatidic acid (1,2-diacyl-sn-glycerol 3-phosphate) by esterifying an acyl-group to the sn-2 position of the glycerol backbone. Next, magnesium-dependent phosphatidate phosphatase catalyzes the conversion of phosphatidic acid into diacylglycerol. Last, the enzyme diacylglycerol O-acyltransferase synthesizes triacylglycerol from diacylglycerol and a fatty acyl-CoA.

Steps:
1. NADH + Dihydroxyacetone phosphate + Hydrogen Ion => NAD + Glycerol 3-phosphate; catalysed by Glycerol-3-phosphate dehydrogenase [NAD(+)], cytoplasmic (GPD1)
2. Octanoyl-CoA + Glycerol 3-phosphate => Coenzyme A + LPA(8:0/0:0); catalysed by Glycerol-3-phosphate acyltransferase 1, mitochondrial (GPAM)
3. LPA(8:0/0:0) + Isoheptadecanoyl-CoA => Coenzyme A + PA(8:0/i-17:0); catalysed by 1-acyl-sn-glycerol-3-phosphate acyltransferase alpha (AGPAT1)
4. Water + PA(8:0/i-17:0) => DG(8:0/i-17:0/0:0) + Phosphate; catalysed by Phosphatidate phosphatase LPIN1 (LPIN1)
5. DG(8:0/i-17:0/0:0) + Anteisopentacosanoyl-CoA => Coenzyme A + TG(8:0/i-17:0/a-25:0); catalysed by Diacylglycerol O-acyltransferase 1 (DGAT1)

Linked pathways:
Glycolysis via Dihydroxyacetone phosphate

Proteins:
Glycerol-3-phosphate acyltransferase 1, mitochondrial (GPAM, Q9HCL2); Glycerol-3-phosphate dehydrogenase [NAD(+)], cytoplasmic (GPD1, P21695); 1-acyl-sn-glycerol-3-phosphate acyltransferase alpha (AGPAT1, Q99943); Diacylglycerol O-acyltransferase 1 (DGAT1, O75907); Phosphatidate phosphatase LPIN1 (LPIN1, Q14693)

Metabolites:
Anteisopentacosanoyl-CoA; Coenzyme A; DG(8:0/i-17:0/0:0); Dihydroxyacetone phosphate; Glycerol 3-phosphate; Hydrogen Ion; Isoheptadecanoyl-CoA; LPA(8:0/0:0); NAD; NADH; Octanoyl-CoA; PA(8:0/i-17:0); Phosphate; TG(8:0/i-17:0/a-25:0); Water

References:
PMID 18238778, PMID 21873652, PMID 16214399, PMID 8944226, PMID 24549054, PMID 7772607, PMID 14702039, PMID 17974005

Pathway: De Novo Triacylglycerol Biosynthesis TG(8:0/i-17:0/a-25:0) (SMP0037678, PW038581)